Tyrosine, Tryptophan, and Phenylalanine Metabolism in an organism or community that the file does not name
Subsystem of iEco1288_CFT073 (cslavenc/allofbiologyateth), a genome-scale metabolic model of an organism or community that the file does not name. It holds 22 reactions and 26 genes.

reaction | equation | compartment | EC | gene rule | PMID
3-deoxy-D-arabino-heptulosonate 7-phosphate synthetase | Phosphoenolpyruvate + H2O + D-Erythrose 4-phosphate -> Phosphate + 2-Dehydro-3-deoxy-D-arabino-heptonate 7-phosphate | cytosol | 4.1.2.15 | (c3122) or (c0830) or (c2100) or (c1200) | -
3-dehydroquinate synthase | 2-Dehydro-3-deoxy-D-arabino-heptonate 7-phosphate -> Phosphate + 3-Dehydroquinate | cytosol | - | c4159 | -
3-dehydroquinate dehydratase, irreversible | 3-Dehydroquinate -> 3-Dehydroshikimate + H2O | cytosol | 4.2.1.10 | c2088 | -
shikimate dehydrogenase | NADPH + H+ + 3-Dehydroshikimate <-> Shikimate + NADP+ | cytosol | 1.1.1.25 | (c4042) or (c2087) | -
shikimate kinase | Shikimate + ATP -> ADP + H+ + Shikimate 5-phosphate | cytosol | 2.7.1.71 | (c4160) or (c0495) | -
3-phosphoshikimate 1-carboxyvinyltransferase | Phosphoenolpyruvate + Shikimate 5-phosphate <-> Phosphate + 5-O-(1-Carboxyvinyl)-3-phosphoshikimate | cytosol | 2.5.1.19 | c1046 | -
chorismate synthase | 5-O-(1-Carboxyvinyl)-3-phosphoshikimate -> Phosphate + chorismate | cytosol | 4.2.3.5 | c2875 | -
anthranilate synthase | L-Glutamine + chorismate -> H+ + Anthranilate + Pyruvate + L-Glutamate | cytosol | 4.1.3.27 | (c1729 and c1730) or (c2419) | -
acetyl-CoA:anthranilate acetyltransferase | Acetyl-CoA + Anthranilate -> CoA + N-Acetylanthranilate | cytosol | 2.3.1.118 | c1895 | -
anthranilate phosphoribosyltransferase | 5-Phospho-alpha-D-ribose 1-diphosphate + Anthranilate -> N-(5-Phospho-D-ribosyl)anthranilate + Diphosphate | cytosol | 2.4.2.18 | c1729 | -
phosphoribosylanthranilate isomerase (irreversible) | N-(5-Phospho-D-ribosyl)anthranilate -> 1-(2-Carboxyphenylamino)-1-deoxy-D-ribulose 5-phosphate | cytosol | 5.3.1.24 | c5733 | -
indole-3-glycerol-phosphate synthase | H+ + 1-(2-Carboxyphenylamino)-1-deoxy-D-ribulose 5-phosphate -> C'-(3-Indolyl)-glycerol 3-phosphate + CO2 + H2O | cytosol | 4.1.1.48 | c5733 | -
tryptophan synthase (indoleglycerol phosphate) | C'-(3-Indolyl)-glycerol 3-phosphate + L-Serine -> L-Tryptophan + Glyceraldehyde 3-phosphate + H2O | cytosol | 4.2.1.20 | c1725 and c1726 | -
Tryptophanase (L-tryptophan) | L-Tryptophan + H2O <-> Ammonium + Indole + Pyruvate | cytosol | 4.1.99.1 | c4631 | -
tryptophan synthase (indole) | L-Serine + Indole -> L-Tryptophan + H2O | cytosol | 4.2.1.20 | c1725 and c1726 | -
tryptophan synthase (indoleglycerol phosphate) | C'-(3-Indolyl)-glycerol 3-phosphate -> Indole + Glyceraldehyde 3-phosphate | cytosol | 4.2.1.20 | c1725 and c1726 | -
phenylalanine transaminase | 2-Oxoglutarate + L-Phenylalanine <-> Phenylpyruvate + L-Glutamate | cytosol | 2.6.1.58 | (c1070) or (c5031) or (c4692) | -
tyrosine transaminase | 2-Oxoglutarate + L-Tyrosine <-> 3-(4-Hydroxyphenyl)pyruvate + L-Glutamate | cytosol | 2.6.1.5 | (c5031) or (c1070) | -
chorismate mutase | chorismate -> Prephenate | cytosol | 5.4.99.5 | (c3120) or (c3121) | -
prephenate dehydrogenase | Prephenate + NAD+ -> 3-(4-Hydroxyphenyl)pyruvate + NADH + CO2 | cytosol | 1.3.1.12 | c3121 | -
prephenate dehydratase | Prephenate + H+ -> Phenylpyruvate + CO2 + H2O | cytosol | 4.2.1.51 | c3120 | -
phospho-L-tyrosine phosphatase (periplasmic) | Phosphotyrosine + H2O -> Phosphate + L-Tyrosine | periplasm | - | c5045 | -

Genes: c1895, c1729, c1730, c2419, c3120, c3121, c2875, c3122, c0830, c2100, c1200, c4159, c2088, c5733, c1070, c5031, c4692, c1046, c4042, c2087, c4160, c0495, c4631, c1725, c1726, c5045